A KEGG organism pathway
Organism: Haemophilus influenzae R2846 (nontypeable) (Prokaryotes > Bacteria > other Gammaproteobacteria > Haemophilus)
Projected from a reference pathway through KEGG orthologs, so not all of it need apply to this organism.

## Genes
* rpS1 (R2846_0747): 30S ribosomal protein S1 [K02945]
* rpS2 (R2846_1404): 30S ribosomal protein S2 [K02967]
* rpS3 (R2846_1545): 30S ribosomal protein S3 [K02982]
* rpS4 (R2846_1526): 30S ribosomal protein S4 [K02986]
* rpS5 (R2846_1533): 30S ribosomal protein S5 [K02988]
* rps6 (R2846_0038): 30S ribosomal subunit protein S6 [K02990]
* rps7 (R2846_0003): 30S ribosomal subunit protein S7 [K02992]
* rpS8 (R2846_1536): 30S ribosomal protein S8 [K02994]
* rpS9 (R2846_0922): 30S ribosomal protein S9 [K02996]
* rpS10 (R2846_1552): 30S ribosomal protein S10 [K02946]
* rpS11 (R2846_1527): 30S ribosomal protein S11 [K02948]
* rps12 (R2846_0002): 30S ribosomal subunit protein S12 [K02950]
* rpS13 (R2846_1528): 30S ribosomal protein S13 [K02952]
* rpS14 (R2846_1537): 30S ribosomal protein S14 [K02954]
* rps15-A (R2846_0947): 30S ribosomal protein S15 [K02956]
* rpS15-B (R2846_0993): 30S ribosomal protein S15 [K02956]
* rpS16 (R2846_0434): 30S ribosomal subunit protein S16 [K02959]
* rpS17 (R2846_1542): 30S ribosomal protein S17 [K02961]
* rpS18 (R2846_0040): 30S ribosomal subunit protein S18 [K02963]
* rpS19 (R2846_1547): 30S ribosomal protein S19 [K02965]
* rpS20 (R2846_1344): 30S ribosomal protein S20 [K02968]
* rpS21 (R2846_0054): 30S ribosomal subunit protein S21 [K02970]
* rpL1 (R2846_0069): 50S ribosomal subunit protein L1 [K02863]
* rpL2 (R2846_1548): 50S ribosomal protein L2 [K02886]
* rpL3 (R2846_1551): 50S ribosomal protein L3 [K02906]
* rpL4 (R2846_1550): 50S ribosomal protein L4 [K02926]
* rplE (R2846_1538): 50S ribosomal protein L5 [K02931]
* rpL6 (R2846_1535): 50S ribosomal protein L6 [K02933]
* rpL7 (R2846_1699): 50S ribosomal protein L7/L12 [K02935]
* rpL9 (R2846_0041): 50S ribosomal subunit protein L9 [K02939]
* rpL10 (R2846_1700): 50S ribosomal protein L10 [K02864]
* rpL11 (R2846_0068): 50S ribosomal subunit protein L11 [K02867]
* rpL13 (R2846_0923): 50S ribosomal protein L13 [K02871]
* rpL14 (R2846_1540): 50S ribosomal protein L14 [K02874]
* rpL15 (R2846_1531): 50S ribosomal protein L15 [K02876]
* rpL16 (R2846_1544): 50S ribosomal protein L16 [K02878]
* rplQ (R2846_1524): 50S ribosomal protein L17 [K02879]
* rpL18 (R2846_1534): 50S ribosomal protein L18 [K02881]
* rpL19 (R2846_0437): 50S ribosomal subunit protein L19 [K02884]
* rpL20 (R2846_0955): 50S ribosomal protein L20 [K02887]
* rpL21 (R2846_1437): 50S ribosomal protein L21 [K02888]
* rpL22 (R2846_1546): 50S ribosomal protein L22 [K02890]
* rpL23 (R2846_1549): 50S ribosomal protein L23 [K02892]
* rpL24 (R2846_1539): 50S ribosomal protein L24 [K02895]
* rpL25 (R2846_1105): 50S ribosomal protein L25 [K02897]
* rpL27 (R2846_1438): 50S ribosomal protein L27 [K02899]
* rpL28 (R2846_1358): 50S ribosomal protein L28 [K02902]
* rpL29 (R2846_1543): 50S ribosomal protein L29 [K02904]
* rpL30 (R2846_1532): 50S ribosomal protein L30 [K02907]
* rpL31 (R2846_1567): 50S ribosomal subunit protein L31 [K02909]
* rpL32 (R2846_0479): 50S ribosomal protein L32 [K02911]
* rpL33 (R2846_1359): 50S ribosomal protein L33 [K02913]
* rpL34 (R2846_1314): 50S ribosomal protein L34 [K02914]
* rpL35 (R2846_0956): 50S ribosomal protein L35 [K02916]
* rpl36 (R2846_1529): 50S ribosomal protein L36 [K02919]
* rrn16A (R2846_0381): HIrrn16S_1 [K01977]
* rrn16F (R2846_1731): HIrrn16S_6 [K01977]
* rrn16D (R2846_0653): HIrrn16S_4 [K01977]
* rrn16E (R2846_1606): HIrrn16S_5 [K01977]
* rrn16B (R2846_0412): HIrrn16S_2 [K01977]
* rrn16C (R2846_0525): HIrrn16S_3 [K01977]
* rrn23F (R2846_1729): HIrrn23S_6 [K01980]
* rrn23C (R2846_0528): HIrrn23S_3 [K01980]
* rrn23D (R2846_0656): HIrrn23S_4 [K01980]
* rrn23B (R2846_0414): HIrrn23S_2 [K01980]
* rrn23A (R2846_0383): HIrrn23S_1 [K01980]
* rrn23E (R2846_1603): HIrrn23S_5 [K01980]
* rrn5A (R2846_0384): HIrrn5S_1 [K01985]
* rrn5B (R2846_0415): HIrrn5S_2 [K01985]
* rrn5F (R2846_1728): HIrrn5S_6 [K01985]
* rrn5E (R2846_1602): HIrrn5S_5 [K01985]
* rrn5C (R2846_0529): HIrrn5S_3 [K01985]
* rrn5D (R2846_0657): HIrrn5S_4 [K01985]

This pathway is Ribosome - Haemophilus influenzae R2846 (nontypeable).
KEGG pathway hie03010
Class: Genetic Information Processing > Translation
